Organism: Rattus norvegicus
Category: Metabolic

Summary:
A triglyceride (TG, triacylglycerol, TAG, or triacylglyceride) is an ester derived from glycerol and three fatty acids. Triglycerides are the main constituents of body fat in humans and other animals, as well as vegetable fat. They are also present in the blood to enable the bidirectional transference of adipose fat and blood glucose from the liver, and are a major component of human skin oils (Wikipedia). De novo biosynthesis of triglycerides is also known as the phosphatidic acid pathway, and it is mainly associated with the liver and adipose tissue. All membrane-localized enzymes are coloured dark green in the image. First, dihydroxyacetone phosphate (or glycerone phosphate) from glycolysis is used by the cytosolic enzyme glycerol-3-phosphate dehydrogenase [NAD(+)] to synthesize sn-glycerol 3-phosphate. Second, the mitochondrial outer membrane enzyme glycerol-3-phosphate acyltransferase esterifies an acyl-group to the sn-1 position of sn-glycerol 3-phosphate to form 1-acyl-sn-glycerol 3-phosphate (lysophosphatidic acid or LPA). The next three steps are localized to the endoplasmic reticulum membrane. The enzyme 1-acyl-sn-glycerol-3-phosphate acyltransferase converts LPA into phosphatidic acid (1,2-diacyl-sn-glycerol 3-phosphate) by esterifying an acyl-group to the sn-2 position of the glycerol backbone. Next, magnesium-dependent phosphatidate phosphatase catalyzes the conversion of phosphatidic acid into diacylglycerol. Last, the enzyme diacylglycerol O-acyltransferase synthesizes triacylglycerol from diacylglycerol and a fatty acyl-CoA.

Reactions:
1. NADH + Dihydroxyacetone phosphate + Hydrogen Ion => NAD + Glycerol 3-phosphate; catalysed by Glycerol-3-phosphate dehydrogenase [NAD(+)], cytoplasmic (Gpd1l)
2. Octanoyl-CoA + Glycerol 3-phosphate => Coenzyme A + LPA(8:0/0:0); catalysed by Glycerol-3-phosphate acyltransferase 2, mitochondrial (Gpat2)
3. Transport: LPA(8:0/0:0) [Mitochondrial Outer Membrane] => LPA(8:0/0:0) [Endoplasmic Reticulum Membrane]
4. LPA(8:0/0:0) + Nonadecanoyl-CoA => Coenzyme A + PA(8:0/19:0); catalysed by 1-acylglycerol-3-phosphate O-acyltransferase 1
5. Water + PA(8:0/19:0) => DG(8:0/19:0/0:0) + Phosphate; catalysed by Lipin 2
6. Heptadecanoyl-CoA + DG(8:0/19:0/0:0) => Coenzyme A + TG(8:0/19:0/17:0); catalysed by Diacylglycerol O-acyltransferase (Dgat1)

Linked pathways:
Glycolysis via Dihydroxyacetone phosphate

Proteins:
Glycerol-3-phosphate dehydrogenase [NAD(+)] (Gpd1l, D3ZAP9); Glycerol-3-phosphate acyltransferase 2, mitochondrial (Gpat2, D3ZI76); 1-acylglycerol-3-phosphate O-acyltransferase 1; Lipin 2; Diacylglycerol O-acyltransferase 1 (Dgat1, Q9ERM3)

Metabolites:
Coenzyme A; DG(8:0/19:0/0:0); Dihydroxyacetone phosphate; Glycerol 3-phosphate; Heptadecanoyl-CoA; Hydrogen Ion; LPA(8:0/0:0); NAD; NADH; Nonadecanoyl-CoA; Octanoyl-CoA; PA(8:0/19:0); Phosphate; TG(8:0/19:0/17:0); Water

Pathway: De Novo Triacylglycerol Biosynthesis TG(8:0/19:0/17:0) (SMP0104787, PW105828)